Pathway: 2-Oxocarboxylic acid metabolism - Shewanella sp. ANA-3
KEGG pathway shn01210
Organism: Shewanella sp. ANA-3 (Prokaryotes > Bacteria > other Gammaproteobacteria > Shewanella)
The steps and any description are KEGG's general ones. This genome's genes are matched to them by orthology.
Class: Pathway map

2-Oxocarboxylic acids, also called 2-oxo acids and alpha-keto acids, are the most elementary set of metabolites that includes pyruvate (2-oxopropanoate), 2-oxobutanoate, oxaloacetate (2-oxosuccinate) and 2-oxoglutarate. This diagram illustrates the architecture of chain extension and modification reaction modules for 2-oxocarboxylic acids. The chain extension module RM001 is a tricarboxylic pathway where acetyl-CoA derived carbon is used to extend the chain length by one. The chain modification modules RM002 (including RM032) and RM033, together with a reductive amination step (RC00006 or RC00036), generate basic and branched-chain amino acids, respectively. The modification module RM030 is used in the biosynthesis of glucosinolates, a class of plant secondary metabolites, for conversion to oxime followed by addition of thio-glucose moiety. Furthermore, the chain extension from 2-oxoadipate to 2-oxosuberate is followed by coenzyme B biosynthesis in methonogenic archaea.

Valine/isoleucine biosynthesis, pyruvate => valine / 2-oxobutanoate => isoleucine (module M00019, complete in this genome)
1) Pyruvate => (S)-2-Acetolactate. (S)-2-Acetolactate + CO2 <=> 2 Pyruvate (R00226, EC 2.2.1.6). Catalysed by acetolactate synthase I/II/III large subunit: Shewana3_0356, Shewana3_2269; acetolactate synthase I/III small subunit: Shewana3_2270; acetolactate synthase II small subunit: Shewana3_0357.
2) (S)-2-Acetolactate <=> 3-Hydroxy-3-methyl-2-oxobutanoic acid (R05071, EC 1.1.1.86). Catalysed by ketol-acid reductoisomerase: Shewana3_0355.
3) 3-Hydroxy-3-methyl-2-oxobutanoic acid => (R)-2,3-Dihydroxy-3-methylbutanoate. (R)-2,3-Dihydroxy-3-methylbutanoate + NADP+ <=> 3-Hydroxy-3-methyl-2-oxobutanoic acid + NADPH + H+ (R04440, EC 1.1.1.86). Catalysed by ketol-acid reductoisomerase: Shewana3_0355.
- Alternative to steps 2-3: (S)-2-Acetolactate => (R)-2,3-Dihydroxy-3-methylbutanoate. (R)-2,3-Dihydroxy-3-methylbutanoate + NADP+ <=> (S)-2-Acetolactate + NADPH + H+ (R04439, EC 1.1.1.86). Catalysed by ketol-acid reductoisomerase: Shewana3_0355.
4) (R)-2,3-Dihydroxy-3-methylbutanoate => 3-Methyl-2-oxobutanoic acid. (R)-2,3-Dihydroxy-3-methylbutanoate <=> 3-Methyl-2-oxobutanoic acid + H2O (R04441, EC 4.2.1.9). Catalysed by dihydroxy-acid dehydratase: Shewana3_0358.
5) 3-Methyl-2-oxobutanoic acid <=> L-Valine. L-Valine + 2-Oxoglutarate <=> 3-Methyl-2-oxobutanoic acid + L-Glutamate (R01214, EC 2.6.1.42). Catalysed by branched-chain amino acid aminotransferase: Shewana3_3830.
6) New starting compound: 2-Oxobutanoate => (S)-2-Aceto-2-hydroxybutanoate. Pyruvate + 2-Oxobutanoate <=> (S)-2-Aceto-2-hydroxybutanoate + CO2 (R08648, EC 2.2.1.6). Catalysed by acetolactate synthase I/II/III large subunit: Shewana3_0356, Shewana3_2269; acetolactate synthase I/III small subunit: Shewana3_2270; acetolactate synthase II small subunit: Shewana3_0357.
7) (S)-2-Aceto-2-hydroxybutanoate <=> (R)-3-Hydroxy-3-methyl-2-oxopentanoate (R05069, EC 1.1.1.86). Catalysed by ketol-acid reductoisomerase: Shewana3_0355.
8) (R)-3-Hydroxy-3-methyl-2-oxopentanoate => (R)-2,3-Dihydroxy-3-methylpentanoate. (R)-2,3-Dihydroxy-3-methylpentanoate + NADP+ <=> (R)-3-Hydroxy-3-methyl-2-oxopentanoate + NADPH + H+ (R05068, EC 1.1.1.86). Catalysed by ketol-acid reductoisomerase: Shewana3_0355.
9) (R)-2,3-Dihydroxy-3-methylpentanoate => (S)-3-Methyl-2-oxopentanoic acid. (R)-2,3-Dihydroxy-3-methylpentanoate <=> (S)-3-Methyl-2-oxopentanoic acid + H2O (R05070, EC 4.2.1.9). Catalysed by dihydroxy-acid dehydratase: Shewana3_0358.
10) (S)-3-Methyl-2-oxopentanoic acid <=> L-Isoleucine. L-Isoleucine + 2-Oxoglutarate <=> (S)-3-Methyl-2-oxopentanoic acid + L-Glutamate (R02199, EC 2.6.1.42). Catalysed by branched-chain amino acid aminotransferase: Shewana3_3830.

Citrate cycle, first carbon oxidation, oxaloacetate => 2-oxoglutarate (module M00010, complete in this genome)
1) Oxaloacetate + Acetyl-CoA => Citrate. Citrate + CoA <=> Acetyl-CoA + H2O + Oxaloacetate (R00351, EC 2.3.3.1, 2.3.3.5). Catalysed by citrate synthase: Shewana3_1705; 2-methylcitrate synthase: Shewana3_3826.
2) Citrate => Isocitrate. Citrate <=> cis-Aconitate + H2O (R01325, EC 4.2.1.3). Catalysed by aconitate hydratase 2 / 2-methylisocitrate dehydratase: Shewana3_0433. Then: Isocitrate <=> cis-Aconitate + H2O (R01900, EC 4.2.1.3). Catalysed by aconitate hydratase 2 / 2-methylisocitrate dehydratase: Shewana3_0433. Alternatively: Citrate <=> Isocitrate (R01324, EC 4.2.1.3). Catalysed by aconitate hydratase 2 / 2-methylisocitrate dehydratase: Shewana3_0433.
3) Isocitrate => 2-Oxoglutarate. Isocitrate + NADP+ <=> Oxalosuccinate + NADPH + H+ (R01899, EC 1.1.1.42). Catalysed by isocitrate dehydrogenase: Shewana3_1750. Then: Oxalosuccinate <=> 2-Oxoglutarate + CO2 (R00268, EC 1.1.1.42). Catalysed by isocitrate dehydrogenase: Shewana3_1750. Alternatively: Isocitrate + NADP+ <=> 2-Oxoglutarate + CO2 + NADPH + H+ (R00267, EC 1.1.1.42). Catalysed by isocitrate dehydrogenase: Shewana3_1750. Alternatively: Isocitrate + NAD+ <=> 2-Oxoglutarate + CO2 + NADH + H+ (R00709, EC 1.1.1.41). Catalysed by isocitrate dehydrogenase (NAD+): Shewana3_2890.

Leucine biosynthesis, 2-oxoisovalerate => 2-oxoisocaproate (module M00432, complete in this genome)
1) 3-Methyl-2-oxobutanoic acid + Acetyl-CoA => alpha-Isopropylmalate. alpha-Isopropylmalate + CoA <=> Acetyl-CoA + 3-Methyl-2-oxobutanoic acid + H2O (R01213, EC 2.3.3.13). Catalysed by 2-isopropylmalate synthase: Shewana3_3761.
2) alpha-Isopropylmalate => (2R,3S)-3-Isopropylmalate. alpha-Isopropylmalate <=> 2-Isopropylmaleate + H2O (R03968, EC 4.2.1.33). Catalysed by 3-isopropylmalate/(R)-2-methylmalate dehydratase large subunit: Shewana3_3759; 3-isopropylmalate/(R)-2-methylmalate dehydratase small subunit: Shewana3_3758. Then: (2R,3S)-3-Isopropylmalate <=> 2-Isopropylmaleate + H2O (R04001, EC 4.2.1.33). Catalysed by 3-isopropylmalate/(R)-2-methylmalate dehydratase large subunit: Shewana3_3759; 3-isopropylmalate/(R)-2-methylmalate dehydratase small subunit: Shewana3_3758.
3) (2R,3S)-3-Isopropylmalate => 4-Methyl-2-oxopentanoate. (2R,3S)-3-Isopropylmalate + NAD+ <=> (2S)-2-Isopropyl-3-oxosuccinate + NADH + H+ (R04426, EC 1.1.1.85). Catalysed by 3-isopropylmalate dehydrogenase: Shewana3_3760. Then: 4-Methyl-2-oxopentanoate + CO2 <=> (2S)-2-Isopropyl-3-oxosuccinate (R01652). Non-enzymatic.

Ornithine biosynthesis, glutamate => ornithine (module M00028, partly present)
1) L-Glutamate => N-Acetyl-L-glutamate. Acetyl-CoA + L-Glutamate <=> CoA + N-Acetyl-L-glutamate (R00259, EC 2.3.1.1). Catalysed by amino-acid N-acetyltransferase: Shewana3_3767; N-acetylglutamate synthase: Shewana3_2724.
2) N-Acetyl-L-glutamate => N-Acetyl-L-glutamate 5-phosphate. ATP + N-Acetyl-L-glutamate <=> ADP + N-Acetyl-L-glutamate 5-phosphate (R02649, EC 2.7.2.8). Catalysed by acetylglutamate kinase: Shewana3_3904.
3) N-Acetyl-L-glutamate 5-phosphate => N-Acetyl-L-glutamate 5-semialdehyde. N-Acetyl-L-glutamate 5-semialdehyde + Orthophosphate + NADP+ <=> N-Acetyl-L-glutamate 5-phosphate + NADPH + H+ (R03443, EC 1.2.1.38). Catalysed by N-acetyl-gamma-glutamyl-phosphate reductase: Shewana3_3905.
4) N-Acetyl-L-glutamate 5-semialdehyde => N-Acetylornithine. N-Acetylornithine + 2-Oxoglutarate <=> N-Acetyl-L-glutamate 5-semialdehyde + L-Glutamate (R02283, EC 2.6.1.11). Catalysed by acetylornithine/N-succinyldiaminopimelate aminotransferase: Shewana3_0610.
5) N-Acetylornithine => L-Ornithine. Reaction R00669 or R02282. No gene is listed for this step.

Isoleucine biosynthesis, pyruvate => 2-oxobutanoate (module M00535, partly present)
1) Pyruvate => (R)-2-Methylmalate. Reaction R07399. No gene is listed for this step.
2) (R)-2-Methylmalate => 2-Methylmaleate. (R)-2-Methylmalate <=> 2-Methylmaleate + H2O (R03896, EC 4.2.1.35). Catalysed by 3-isopropylmalate/(R)-2-methylmalate dehydratase large subunit: Shewana3_3759; 3-isopropylmalate/(R)-2-methylmalate dehydratase small subunit: Shewana3_3758.
3) 2-Methylmaleate => D-erythro-3-Methylmalate. 2-Methylmaleate + H2O <=> D-erythro-3-Methylmalate (R03898, EC 4.2.1.35). Catalysed by 3-isopropylmalate/(R)-2-methylmalate dehydratase large subunit: Shewana3_3759; 3-isopropylmalate/(R)-2-methylmalate dehydratase small subunit: Shewana3_3758.
4) D-erythro-3-Methylmalate => 2-Oxobutanoate. 2-Oxobutanoate + CO2 + NADH + H+ <=> D-erythro-3-Methylmalate + NAD+ (R00994, EC 1.1.1.85). Catalysed by 3-isopropylmalate dehydrogenase: Shewana3_3760.

Further reactions
- L-Aspartate => 4-Phospho-L-aspartate. ATP + L-Aspartate <=> ADP + 4-Phospho-L-aspartate (R00480, EC 2.7.2.4). Catalysed by aspartate kinase: Shewana3_0652, Shewana3_1129.
- 4-Phospho-L-aspartate => L-Aspartate 4-semialdehyde. L-Aspartate 4-semialdehyde + Orthophosphate + NADP+ <=> 4-Phospho-L-aspartate + NADPH + H+ (R02291, EC 1.2.1.11). Catalysed by aspartate-semialdehyde dehydrogenase: Shewana3_1477.
- 2-Oxoglutarate <=> L-Glutamate. L-Alanine + 2-Oxoglutarate <=> Pyruvate + L-Glutamate (R00258, EC 2.6.1.2). Catalysed by alanine-synthesizing transaminase: Shewana3_2145.
- Links 2-Oxoglutarate + L-Phenylalanine and L-Glutamate + Phenylpyruvate. L-Phenylalanine + 2-Oxoglutarate <=> Phenylpyruvate + L-Glutamate (R00694, EC 2.6.1.1). Catalysed by aspartate aminotransferase: Shewana3_1974.
- Links 2-Oxoglutarate + L-Tyrosine and L-Glutamate + 3-(4-Hydroxyphenyl)pyruvate. L-Tyrosine + 2-Oxoglutarate <=> 3-(4-Hydroxyphenyl)pyruvate + L-Glutamate (R00734, EC 2.6.1.1). Catalysed by aspartate aminotransferase: Shewana3_1974.
- 2-Oxoglutarate => Succinyl-CoA. 2-Oxoglutarate + CoA + NAD+ <=> Succinyl-CoA + CO2 + NADH + H+ (R08549, EC 1.2.1.105). Catalysed by 2-oxoglutarate dehydrogenase E1 component: Shewana3_1710; dihydrolipoyl dehydrogenase: Shewana3_0428; 2-oxoglutarate dehydrogenase E2 component (dihydrolipoamide succinyltransferase): Shewana3_1711.
- 2-Oxoadipate => Glutaryl-CoA. 2-Oxoadipate + CoA + NAD+ <=> Glutaryl-CoA + CO2 + NADH + H+ (R01933, EC 1.2.1.-). Catalysed by dihydrolipoyl dehydrogenase: Shewana3_0428; 2-oxoglutarate dehydrogenase E2 component (dihydrolipoamide succinyltransferase): Shewana3_1711.
- Pyruvate => Acetyl-CoA. Pyruvate + CoA + NAD+ <=> Acetyl-CoA + CO2 + NADH + H+ (R00209, EC 1.2.1.104). Catalysed by pyruvate dehydrogenase E1 component: Shewana3_0426; dihydrolipoyl dehydrogenase: Shewana3_0428; pyruvate dehydrogenase E2 component (dihydrolipoyllysine-residue acetyltransferase): Shewana3_0427.
- 3-Methyl-2-oxobutanoic acid => 2-Methylpropanoyl-CoA. 3-Methyl-2-oxobutanoic acid + CoA + NAD+ <=> 2-Methylpropanoyl-CoA + CO2 + NADH + H+ (R01210, EC 1.2.1.25). Catalysed by 2-oxoisovalerate dehydrogenase E1 component subunit alpha: Shewana3_2131; 2-oxoisovalerate dehydrogenase E1 component subunit beta: Shewana3_2130; dihydrolipoyl dehydrogenase: Shewana3_0428; 2-oxoisovalerate dehydrogenase E2 component (dihydrolipoyl transacylase): Shewana3_2129.
- 2-Oxobutanoate <=> (S)-2-Aminobutanoate. (S)-2-Aminobutanoate + 2-Oxoglutarate <=> 2-Oxobutanoate + L-Glutamate (R10991, EC 2.6.1.42). Catalysed by branched-chain amino acid aminotransferase: Shewana3_3830.
- (S)-3-Methyl-2-oxopentanoic acid => (S)-2-Methylbutanoyl-CoA. (S)-3-Methyl-2-oxopentanoic acid + CoA + NAD+ <=> (S)-2-Methylbutanoyl-CoA + CO2 + NADH + H+ (R03171, EC 1.2.1.25). Catalysed by 2-oxoisovalerate dehydrogenase E1 component subunit alpha: Shewana3_2131; 2-oxoisovalerate dehydrogenase E1 component subunit beta: Shewana3_2130; dihydrolipoyl dehydrogenase: Shewana3_0428; 2-oxoisovalerate dehydrogenase E2 component (dihydrolipoyl transacylase): Shewana3_2129.
- Oxaloacetate <=> L-Aspartate. L-Aspartate + 2-Oxoglutarate <=> Oxaloacetate + L-Glutamate (R00355, EC 2.6.1.1). Catalysed by aspartate aminotransferase: Shewana3_1974.
- alpha-Isopropylmalate => (2R,3S)-3-Isopropylmalate. (2R,3S)-3-Isopropylmalate <=> alpha-Isopropylmalate (R10170, EC 4.2.1.33). Catalysed by 3-isopropylmalate/(R)-2-methylmalate dehydratase large subunit: Shewana3_3759; 3-isopropylmalate/(R)-2-methylmalate dehydratase small subunit: Shewana3_3758.
- (2R,3S)-3-Isopropylmalate => 4-Methyl-2-oxopentanoate. (2R,3S)-3-Isopropylmalate + NAD+ <=> 4-Methyl-2-oxopentanoate + CO2 + NADH + H+ (R10052, EC 1.1.1.85). Catalysed by 3-isopropylmalate dehydrogenase: Shewana3_3760.
- 4-Methyl-2-oxopentanoate <=> L-Leucine. L-Leucine + 2-Oxoglutarate <=> 4-Methyl-2-oxopentanoate + L-Glutamate (R01090, EC 2.6.1.42). Catalysed by branched-chain amino acid aminotransferase: Shewana3_3830.
- 4-Methyl-2-oxopentanoate => 3-Methylbutanoyl-CoA. 4-Methyl-2-oxopentanoate + CoA + NAD+ <=> 3-Methylbutanoyl-CoA + CO2 + NADH + H+ (R01651, EC 1.2.1.25). Catalysed by 2-oxoisovalerate dehydrogenase E1 component subunit alpha: Shewana3_2131; 2-oxoisovalerate dehydrogenase E1 component subunit beta: Shewana3_2130; dihydrolipoyl dehydrogenase: Shewana3_0428; 2-oxoisovalerate dehydrogenase E2 component (dihydrolipoyl transacylase): Shewana3_2129.
- L-Alanine <=> Pyruvate. L-Alanine + Glyoxylate <=> Pyruvate + Glycine (R00369, EC 2.6.1.44). Catalysed by alanine-glyoxylate transaminase / serine-glyoxylate transaminase / serine-pyruvate transaminase: Shewana3_0360.
- 2-(2'-Methylthio)ethylmalic acid <=> 3-(2'-Methylthio)ethylmalic acid (R08620, EC 4.2.1.170). Catalysed by 3-isopropylmalate/(R)-2-methylmalate dehydratase large subunit: Shewana3_3759.
- Links 2-Oxo-5-methylthiopentanoic acid and Homomethionine. 2-Oxo-5-methylthiopentanoic acid + L-Amino acid <=> Homomethionine + 2-Oxo acid (R08622, EC 2.6.1.-). Catalysed by branched-chain amino acid aminotransferase: Shewana3_3830.
- 2-(3'-Methylthio)propylmalic acid <=> 3-(3'-Methylthio)propylmalic acid (R08624, EC 4.2.1.170). Catalysed by 3-isopropylmalate/(R)-2-methylmalate dehydratase large subunit: Shewana3_3759.
- Links 2-Oxo-6-methylthiohexanoic acid and Dihomomethionine. 2-Oxo-6-methylthiohexanoic acid + L-Amino acid <=> Dihomomethionine + 2-Oxo acid (R08626, EC 2.6.1.-). Catalysed by branched-chain amino acid aminotransferase: Shewana3_3830.
- 2-(4'-Methylthio)butylmalic acid <=> 3-(4'-Methylthio)butylmalic acid (R08628, EC 4.2.1.170). Catalysed by 3-isopropylmalate/(R)-2-methylmalate dehydratase large subunit: Shewana3_3759.
- 2-(5'-Methylthio)pentylmalic acid <=> 3-(5'-Methylthio)pentylmalic acid (R08634, EC 4.2.1.170). Catalysed by 3-isopropylmalate/(R)-2-methylmalate dehydratase large subunit: Shewana3_3759.
- 2-(6'-Methylthio)hexylmalic acid <=> 3-(6'-Methylthio)hexylmalic acid (R08641, EC 4.2.1.170). Catalysed by 3-isopropylmalate/(R)-2-methylmalate dehydratase large subunit: Shewana3_3759.
- 2-(7'-Methylthio)heptylmalic acid <=> 3-(7'-Methylthio)heptylmalic acid (R08645, EC 4.2.1.170). Catalysed by 3-isopropylmalate/(R)-2-methylmalate dehydratase large subunit: Shewana3_3759.

Modules complete in this genome
- Valine/isoleucine biosynthesis, pyruvate => valine / 2-oxobutanoate => isoleucine (M00019)
- Citrate cycle, first carbon oxidation, oxaloacetate => 2-oxoglutarate (M00010)
- Citrate cycle, second carbon oxidation, 2-oxoglutarate => oxaloacetate (M00011)
- Leucine biosynthesis, 2-oxoisovalerate => 2-oxoisocaproate (M00432)
- Pyruvate oxidation, pyruvate => acetyl-CoA (M00307)
